AGORA2 Escherichia coli 042: Sphingolipid metabolism
Organism: Escherichia coli 042
13 reactions and 7 genes.

1. N-Acetyl-D-galactosaminyl-(N-acetylneuraminyl)-D-galactosyl-D-glucosylceramide Hydrolase (AGAGGCERH)
   N-Acetyl-D-galactosaminyl-1,4-beta-N-acetylneuraminyl-2,3-alpha-D- galactosyl-1,4-beta-D-glucosylceramide + H2O <=> N-acetylneuraminate + GA2  (cytosol)
   Genes: WP_000871518.1

2. (N-Acetylneuraminyl)-D-galactosyl-D-glucosylceramide hydrolase (DGALGCH)
   beta-D-Galactosyl-1,4-beta-D-glucosylceramide + N-acetylneuraminate <=> alpha-N-acetylneuraminosyl-(2->3)-beta-D-galactosyl-(1->4)-beta-D-glucosylceramide(1-) + H2O  (cytosol)
   Genes: WP_000871518.1

3. beta-D-Galactosyl-1,4-beta-D-glucosylceramide galactohydrolase (BGBGCGH)
   beta-D-Galactosyl-1,4-beta-D-glucosylceramide + H2O <=> D-Galactose + D-glucosyl-N-acylsphingosine  (cytosol)
   Genes: EC042_RS02010

4. beta-D-Galactosyl-1,4-beta-D-glucosylceramide galactohydrolase (BGSLGCGH)
   beta-D-Galactosyl-1,4-beta-D-glucosylceramide + H2O <=> beta D-Galactose + D-glucosyl-N-acylsphingosine  (cytosol)
   Genes: EC042_RS02010

5. Phosphatidate Phosphatase (HMR_0767), EC 3.1.3.4
   ceramide 1-phosphate(2-) + H2O => N-acylsphingosine + phosphate  (cytosol)
   Genes: WP_001309561.1

6. Sphingomyelin Synthase (Homo Sapiens) (SMS)
   N-acylsphingosine + Phosphatidylcholine => diglyceride + sphingomyelin betaine  (cytosol)
   Genes: WP_000461662.1

7. Sphingomyelin Phosphodiesterase (HMR_0795), EC 3.1.4.12
   H2O + sphingomyelin betaine => choline phosphate(1-) + N-acylsphingosine + H+  (cytosol)
   Genes: EC042_RS25045

8. S-Adenosyl-L-Methionine:Phosphodimethylethanolamine N-Methyltransferase (r0789), EC 2.1.1.103
   Phosphodimethylethanolamine + S-Adenosyl-L-methionine <=> S-Adenosyl-L-homocysteine + choline phosphate(1-)  (cytosol)
   Genes: WP_000139105.1

9. S-Adenosyl-L-Methionine:Methylethanolamine Phosphate N-Methyltransferase (r0788), EC 2.1.1.103
   N-methylethanolaminium phosphate(1-) + S-Adenosyl-L-methionine <=> Phosphodimethylethanolamine + S-Adenosyl-L-homocysteine + 2 H+  (cytosol)
   Genes: WP_000139105.1

10. Phosphatidate Phosphatase (HMR_0775), EC 3.1.3.4
   H2O + sphingosine 1-phosphate(1-) => phosphate + sphingosine(1+)  (cytosol)
   Genes: WP_001309561.1

11. Sialidase, Cytosol (Neu2) (NEU21)
   N-acetylneuraminosyl-D-galactosyl-N-acetyl-D-galactosaminyl-(N-acetylneuraminosyl)-D-galactosyl-D-glucosylceramide dianion + H2O => N-acetylneuraminate + ganglioside GM1  (cytosol)
   Genes: WP_000871518.1

12. Serine C-Palmitoyltransferase (SERPT), EC 2.3.1.50
   H+ + Palmitoyl-CoA (n-C16:0CoA) + L-serine => (2S)-1-hydroxy-3-oxooctadecan-2-aminium + CO2 + CoA  (cytosol)
   Genes: WP_000184836.1

13. 3-Sn-Phosphatidate Phosphohydrolase Sphingolipid Metabolism (r0787), EC 3.1.3.4
   H2O + (2S,3R)-2-azaniumyl-3-hydroxyoctadecyl phosphate => phosphate + sphinganine(1+)  (cytosol)
   Genes: WP_001309561.1